A KEGG organism pathway
Organism: Sphingobium sp. WTD-1 (Prokaryotes > Bacteria > Alphaproteobacteria > Sphingobium)
Projected from a reference pathway through KEGG orthologs, so not all of it need apply to this organism.
Only part of this genome's gene assignments is listed here.

## Reactions
* 5-Oxopentanoate <=> Glutarate. 5-Oxopentanoate + NAD+ + H2O <=> Glutarate + NADH + H+ (R02401, EC 1.2.1.20). Catalysed by succinate-semialdehyde dehydrogenase / glutarate-semialdehyde dehydrogenase: N6H05_05225.
* Crotonoyl-CoA => (S)-3-Hydroxybutanoyl-CoA. (S)-3-Hydroxybutanoyl-CoA <=> Crotonoyl-CoA + H2O (R03026, EC 4.2.1.17). Catalysed by enoyl-CoA hydratase: N6H05_05425, N6H05_18345, N6H05_20030; 3-hydroxyacyl-CoA dehydrogenase / enoyl-CoA hydratase / 3-hydroxybutyryl-CoA epimerase: N6H05_03030, N6H05_18380.
* (S)-3-Hydroxybutanoyl-CoA <=> Acetoacetyl-CoA. (S)-3-Hydroxybutanoyl-CoA + NAD+ <=> Acetoacetyl-CoA + NADH + H+ (R01975, EC 1.1.1.35). Catalysed by 3-hydroxyacyl-CoA dehydrogenase / enoyl-CoA hydratase / 3-hydroxybutyryl-CoA epimerase: N6H05_03030, N6H05_18380.
* Acetoacetyl-CoA => Acetyl-CoA. 2 Acetyl-CoA <=> CoA + Acetoacetyl-CoA (R00238, EC 2.3.1.16, 2.3.1.9). Catalysed by acetyl-CoA C-acetyltransferase: N6H05_03035, N6H05_05195, N6H05_05535, N6H05_16135, N6H05_16895, N6H05_17485, N6H05_18375, N6H05_20005, N6H05_26185, bktB (N6H05_26205).
* [Dihydrolipoyllysine-residue succinyltransferase] S-glutaryldihydrolipoyllysine => Glutaryl-CoA. Glutaryl-CoA + Enzyme N6-(dihydrolipoyl)lysine <=> CoA + [Dihydrolipoyllysine-residue succinyltransferase] S-glutaryldihydrolipoyllysine (R02571, EC 2.3.1.61). Catalysed by 2-oxoglutarate dehydrogenase E2 component (dihydrolipoamide succinyltransferase): odhB (N6H05_22210).
* Enzyme N6-(dihydrolipoyl)lysine => Enzyme N6-(lipoyl)lysine. Enzyme N6-(dihydrolipoyl)lysine + NAD+ <=> Enzyme N6-(lipoyl)lysine + NADH + H+ (R07618, EC 1.8.1.4). Catalysed by dihydrolipoyl dehydrogenase: lpdA (N6H05_15585), lpdA (N6H05_22205).
* 4-Trimethylammoniobutanal => 4-Trimethylammoniobutanoate. 4-Trimethylammoniobutanal + NAD+ + H2O <=> 4-Trimethylammoniobutanoate + NADH + H+ (R03283, EC 1.2.1.3). Catalysed by aldehyde dehydrogenase (NAD+): N6H05_05255, N6H05_05415, N6H05_15820, N6H05_16845.

This pathway is Lysine degradation - Sphingobium sp. WTD-1.
KEGG pathway spwt00310
Class: Metabolism > Amino acid metabolism
